One subsystem of Gut microbiome atlas model msp_0461, a genome-scale metabolic model of Clostridiales bacterium CIM:MAG 701 (metagenomic species pangenome msp_0461): 15 reactions.
The model file names no subsystems; reactions are grouped by the subsystem or pathway that their identifiers have in BiGG, VMH, KEGG or MetaCyc, so a group may be only a fragment of its pathway.

1. ATP:NAD+ 2'-phosphotransferase, EC 2.7.1.23
   ATP + NAD -> NADP + ADP  (cytosol)

2. ATP:nicotinamide-nucleotide adenylyltransferase, EC 2.7.7.1, 2.7.7.18
   ATP + Nicotinamide ribonucleotide <-> NAD + PPi  (cytosol)

3. L-aspartate oxidase, EC 1.4.3.16
   O2 + L-Aspartate -> H2O2 + H+ + Iminoaspartate  (cytosol)

4. 2,3-Dimethylmalate pyruvate-lyase, EC 4.1.3.32
   2,3-Dimethylmalate -> Pyruvate + Propionate  (cytosol)

5. Nicotinamide-D-ribonucleotide amidohydrolase, EC 3.5.1.42
   H2O + Nicotinamide ribonucleotide -> NH3 + Nicotinate ribonucleotide  (cytosol)

6. Nicotinate D-ribonucleotide:pyrophosphate phosphoribosyltransferase, EC 2.4.2.11
   PPi + Nicotinate ribonucleotide <-> H+ + PRPP + Niacin  (cytosol)

7. Nicotinate D-ribonucleoside:orthophosphate ribosyltransferase, EC 2.4.2.1
   Phosphate + Nicotinate D-ribonucleoside <-> Niacin + Ribose 1-phosphate  (cytosol)

8. N-Ribosylnicotinamide:orthophosphate ribosyltransferase, EC 2.4.2.1
   Phosphate + N-Ribosylnicotinamide <-> Nicotinamide + Ribose 1-phosphate  (cytosol)

9. Nicotinamide amidohydrolase, EC 3.5.1.19
   H2O + Nicotinamide -> NH3 + Niacin  (cytosol)

10. ATP:nicotinamide-nucleotide adenylyltransferase, EC 2.7.7.1, 2.7.7.18
   ATP + Nicotinate ribonucleotide <-> PPi + Deamido-NAD  (cytosol)

11. Deamino-NAD+:ammonia ligase (AMP-forming), EC 6.3.1.5
   ATP + NH3 + Deamido-NAD -> NAD + PPi + AMP  (cytosol)

12. Deamido-NAD+:L-glutamine amido-ligase (AMP-forming), EC 6.3.5.1
   H2O + ATP + L-Glutamine + Deamido-NAD -> NAD + PPi + AMP + L-Glutamate  (cytosol)

13. Nicotinate D-ribonucleotide phosphohydrolase, EC 3.1.3.5
   H2O + Nicotinate ribonucleotide -> Phosphate + H+ + Nicotinate D-ribonucleoside  (cytosol)

14. Nicotinamide ribonucleotide phosphohydrolase, EC 3.1.3.5
   H2O + Nicotinamide ribonucleotide -> Phosphate + H+ + N-Ribosylnicotinamide  (cytosol)

15. Pyrazinamidase, EC 3.5.1.-
   H2O + Maleamate -> NH3 + Maleate  (cytosol)

Subsystem: Nicotinate and nicotinamide metabolism